Propanoate metabolism in Bacteroides finegoldii DSM 17565
Subsystem of AGORA2 Bacteroides finegoldii DSM 17565, a genome-scale metabolic model of Bacteroides finegoldii DSM 17565, version 2.01. It holds 5 reactions and 6 genes.

1. Methylmalonyl-CoA mutase (MMM2r), EC 5.4.99.2
   Succinyl-CoA <-> (R)-methylmalonyl-CoA(5-)  (cytosol)
   Genes: 483215.6.peg.1571 and 483215.6.peg.1572

2. methylmalonyl-CoA epimerase (MME), EC 5.1.99.1
   (R)-methylmalonyl-CoA(5-) <-> (S)-methylmalonyl-CoA(5-)  (cytosol)
   Genes: 483215.6.peg.3378

3. 2-Oxobutanoate formate lyase (OBTFL), EC 2.3.1.54
   2-Oxobutanoate + CoA -> Formate + Propanoyl-CoA  (cytosol)
   Genes: 483215.6.peg.2370

4. Phosphate acetyltransferase (PTA2), EC 2.3.1.8
   phosphate + Propanoyl-CoA -> CoA + Propanoyl phosphate  (cytosol)
   Genes: 483215.6.peg.2683

5. Propionate kinase (PPAKr), EC 2.7.2.1
   ADP + Propanoyl phosphate <-> ATP + Propionate  (cytosol)
   Genes: 483215.6.peg.2682